Thiamine metabolism in an organism or community that the file does not name
Subsystem of bin29.mdl (vicru93/Community-scale-metabolic-modelling-in-AD), a genome-scale metabolic model of an organism or community that the file does not name. It holds 7 reactions and 10 genes.
The model file names no subsystems; reactions are grouped by the subsystem or pathway that their identifiers have in BiGG, VMH, KEGG or MetaCyc, so a group may be only a fragment of its pathway.

1. ATP:4-amino-5-hydroxymethyl-2-methylpyrimidine 5-phosphotransferase (rxn02484_c0), EC 2.7.1.49
   ATP + Toxopyrimidine → ADP + H+ + 4-Amino-5-phosphomethyl-2-methylpyrimidine  (cytosol)
   Genes: bin29_SPAdes_re-assembly_contigs.fa_assembly.RAST.CDS.600_mRNA and bin29_SPAdes_re-assembly_contigs.fa_assembly.RAST.CDS.600

2. ATP:4-amino-2-methyl-5-phosphomethylpyrimidine phosphotransferase (rxn03108_c0), EC 2.7.4.7
   ATP + H+ + 4-Amino-5-phosphomethyl-2-methylpyrimidine → ADP + 4-Amino-2-methyl-5-diphosphomethylpyrimidine  (cytosol)
   Genes: bin29_SPAdes_re-assembly_contigs.fa_assembly.RAST.CDS.600_mRNA and bin29_SPAdes_re-assembly_contigs.fa_assembly.RAST.CDS.600

3. 2-methyl-4-amino-5-hydroxymethylpyrimidine-diphosphate:4-methyl-5-(2-phosphoethyl)-thiazole 2-methyl-4-aminopyridine-5-methenyltransferase (rxn02305_c0), EC 2.5.1.3
   4-Methyl-5--2-phosphoethyl-thiazole + 4-Amino-2-methyl-5-diphosphomethylpyrimidine → PPi + Thiamine phosphate  (cytosol)
   Genes: bin29_SPAdes_re-assembly_contigs.fa_assembly.RAST.CDS.602 and bin29_SPAdes_re-assembly_contigs.fa_assembly.RAST.CDS.602_mRNA

4. thiamine-phosphate diphosphorylase (rxn23042_c0), EC 2.5.1.3
   2 H+ + 4-Amino-2-methyl-5-diphosphomethylpyrimidine + 2-(2-Carboxy-4-methylthiazol-5-yl)ethyl phosphate → CO2 + PPi + Thiamine phosphate  (cytosol)
   Genes: bin29_SPAdes_re-assembly_contigs.fa_assembly.RAST.CDS.602 and bin29_SPAdes_re-assembly_contigs.fa_assembly.RAST.CDS.602_mRNA

5. ATP:thiamine diphosphotransferase (rxn00440_c0), EC 2.7.6.2
   ATP + Thiamin → AMP + TPP + H+  (cytosol)
   Genes: bin29_SPAdes_re-assembly_contigs.fa_assembly.RAST.CDS.787 and bin29_SPAdes_re-assembly_contigs.fa_assembly.RAST.CDS.787_mRNA

6. 1-Deoxy-D-xylulose-5-phosphate pyruvate-lyase (carboxylating) (rxn03909_c0), EC 2.2.1.7
   Pyruvate + H+ + Glyceraldehyde3-phosphate → CO2 + 1-deoxy-D-xylulose5-phosphate  (cytosol)
   Genes: bin29_SPAdes_re-assembly_contigs.fa_assembly.RAST.CDS.354 and bin29_SPAdes_re-assembly_contigs.fa_assembly.RAST.CDS.354_mRNA

7. ATP:4-methyl-5-(2-hydroxyethyl)-thiazole 2-phosphotransferase (rxn03075_c0), EC 2.7.1.50
   ATP + 4-Methyl-5--2-hydroxyethyl-thiazole → ADP + H+ + 4-Methyl-5--2-phosphoethyl-thiazole  (cytosol)
   Genes: bin29_SPAdes_re-assembly_contigs.fa_assembly.RAST.CDS.603 and bin29_SPAdes_re-assembly_contigs.fa_assembly.RAST.CDS.603_mRNA